One subsystem of Path2Models BMID000000142182, a genome-scale metabolic model of Mesorhizobium australicum (strain LMG 24608 / HAMBI 3006 / WSM2073): 24 reactions and 22 genes.
The model assigns no subsystems; reactions are grouped by the KEGG pathway of their KEGG reaction, so a group may be only a fragment of its pathway. Arrows are two-way because the pipeline did not curate directions.

- H2O + citraconate(2-) ⇌ D-erythro-3-methylmalate(2-) in the intracellular. R03898 (EC 4.2.1.35), encoded by leuD [Mesau_01024] or leuC [Mesau_01080]. KEGG R03898.
- NADH(2-) + CO(2) + 2-oxobutanoate ⇌ D-erythro-3-methylmalate(2-) + NAD(+) in the intracellular. (2R,3S)-3-methylmalate:NAD+ oxidoreductase (EC 1.1.1.85, 1.1.1.n5), encoded by leuB [Mesau_01019]. KEGG R00994.
- H(+) + NADH(2-) + (2S)-2-isopropyl-3-oxosuccinate(2-) ⇌ NAD(+) + (2R,3S)-3-isopropylmalate(2-) in the intracellular. 3-Isopropylmalate:NAD+ oxidoreductase (EC 1.1.1.85), encoded by leuB [Mesau_01019]. KEGG R04426.
- (2R,3S)-3-isopropylmalate(2-) ⇌ 2-isopropylmaleate(2-) + H2O in the intracellular. 3-Isopropylmalate hydro-lyase (EC 4.2.1.33), encoded by leuD [Mesau_01024] or leuC [Mesau_01080]. KEGG R04001.
- (2S)-2-isopropylmalate(2-) ⇌ 2-isopropylmaleate(2-) + H2O in the intracellular. 2-Isopropylmalate hydro-lyase (EC 4.2.1.33), encoded by leuD [Mesau_01024] or leuC [Mesau_01080]. KEGG R03968.
- H(+) + NADH(2-) + NH4(+) + 4-methyl-2-oxopentanoate ⇌ L-leucine zwitterion + H2O + NAD(+) in the intracellular. L-leucine:NAD+ oxidoreductase (deaminating) (EC 1.4.1.9), encoded by MESAU_RS10905 [Mesau_02216] or MESAU_RS24220 [Mesau_04967]. KEGG R01088.
- 4-methyl-2-oxopentanoate + L-glutamate ⇌ L-leucine zwitterion + 2-oxoglutarate in the intracellular. L-Leucine:2-oxoglutarate aminotransferase (EC 2.6.1.42, 2.6.1.6, 2.6.1.67), encoded by MESAU_RS10905 [Mesau_02216] or MESAU_RS24220 [Mesau_04967]. KEGG R01090.
- 3-methyl-2-oxobutanoate + L-glutamate ⇌ L-valine zwitterion + 2-oxoglutarate in the intracellular. L-Valine:2-oxoglutarate aminotransferase (EC 2.6.1.42, 2.6.1.6), encoded by MESAU_RS10905 [Mesau_02216] or MESAU_RS24220 [Mesau_04967]. KEGG R01214.
- 2-oxoglutarate + L-isoleucine zwitterion ⇌ (S)-3-methyl-2-oxovalerate + L-glutamate in the intracellular. L-Isoleucine:2-oxoglutarate aminotransferase (EC 2.6.1.42, 2.6.1.67), encoded by MESAU_RS10905 [Mesau_02216] or MESAU_RS24220 [Mesau_04967]. KEGG R02199.
- H2O + (S)-3-methyl-2-oxovalerate ⇌ (2R,3R)-2,3-dihydroxy-3-methylpentanoate in the intracellular. (R)-2,3-Dihydroxy-3-methylpentanoate hydro-lyase (EC 4.2.1.9), encoded by MESAU_RS00645 [Mesau_00130] or ilvD [Mesau_00166] or ilvD [Mesau_03748] or MESAU_RS26000 [Mesau_05330]. KEGG R05070.
- H(+) + (R)-3-hydroxy-3-methyl-2-oxopentanoate + NADPH ⇌ (2R,3R)-2,3-dihydroxy-3-methylpentanoate + NADP(+) in the intracellular. (R)-2,3-Dihydroxy-3-methylpentanoate:NADP+ oxidoreductase (isomerizing) (EC 1.1.1.86), encoded by ilvC [Mesau_03527]. KEGG R05068.
- H(+) + 3-hydroxy-3-methyl-2-oxobutanoate + NADPH ⇌ NADP(+) + 2,3-dihydroxy-3-methylbutanoate in the intracellular. (R)-2,3-Dihydroxy-3-methylbutanoate:NADP+ oxidoreductase (isomerizing) (EC 1.1.1.86), encoded by ilvC [Mesau_03527]. KEGG R04440.
- 2,3-dihydroxy-3-methylbutanoate ⇌ H2O + 3-methyl-2-oxobutanoate in the intracellular. 2,3-Dihydroxy-3-methylbutanoate hydro-lyase (EC 4.2.1.9), encoded by MESAU_RS00645 [Mesau_00130] or ilvD [Mesau_00166] or ilvD [Mesau_03748] or MESAU_RS26000 [Mesau_05330]. KEGG R01209, R04441.
- H2O + acetyl-CoA(4-) + 3-methyl-2-oxobutanoate ⇌ H(+) + CoA + (2S)-2-isopropylmalate(2-) in the intracellular. acetyl-CoA:3-methyl-2-oxobutanoate C-acetyltransferase (thioester-hydrolysing, carboxymethyl-forming) (EC 2.3.3.13, 4.1.3.12), encoded by leuA [Mesau_02120] or cimA [Mesau_04847]. KEGG R01213.
- 3-methyl-2-oxobutanoate + L-alanine zwitterion ⇌ L-valine zwitterion + pyruvate in the intracellular. L-Valine:pyruvate aminotransferase (EC 2.6.1.66), encoded by MESAU_RS10905 [Mesau_02216] or MESAU_RS24220 [Mesau_04967]. KEGG R01215.
- H(+) + 2-oxobutanoate + pyruvate ⇌ (S)-2-hydroxy-2-ethyl-3-oxobutanoate + CO(2) in the intracellular. pyruvate:2-oxobutanoate acetaldehydetransferase (decarboxylating) (EC 2.2.1.6, 4.1.3.18), encoded by MESAU_RS01410 [Mesau_00285] or MESAU_RS07735 [Mesau_01574] or MESAU_RS16450 [Mesau_03377] or MESAU_RS17070 [Mesau_03506] or ilvN [Mesau_03507] or MESAU_RS26155 [Mesau_05361]. KEGG R08648.
- (S)-2-hydroxy-2-ethyl-3-oxobutanoate ⇌ (R)-3-hydroxy-3-methyl-2-oxopentanoate in the intracellular. (S)-2-Aceto-2-hydroxybutanoate:NADP+ oxidoreductase (isomerizing) (EC 1.1.1.86, 5.4.99.3), encoded by ilvC [Mesau_03527]. KEGG R05069.
- H(+) + 2 pyruvate ⇌ CO(2) + 2-acetyllactate in the intracellular. pyruvate:pyruvate acetaldehydetransferase (decarboxylating) (EC 2.2.1.6, 4.1.3.18), encoded by MESAU_RS01410 [Mesau_00285] or MESAU_RS07735 [Mesau_01574] or MESAU_RS16450 [Mesau_03377] or MESAU_RS17070 [Mesau_03506] or ilvN [Mesau_03507] or MESAU_RS26155 [Mesau_05361]. KEGG R00006, R00226.
- 3-hydroxy-3-methyl-2-oxobutanoate ⇌ 2-acetyllactate in the intracellular. 2-Acetolactate methylmutase (EC 1.1.1.86, 5.4.99.3), encoded by ilvC [Mesau_03527]. KEGG R03052, R05071.
- H(+) + (2S)-2-isopropyl-3-oxosuccinate(2-) ⇌ CO(2) + 4-methyl-2-oxopentanoate in the intracellular. R01652 (EC 1.1.1.85), encoded by leuB [Mesau_01019]. KEGG R01652.
- H(+) + NADH(2-) + NH4(+) + 3-methyl-2-oxobutanoate ⇌ L-valine zwitterion + H2O + NAD(+) in the intracellular. L-Valine:NAD+ oxidoreductase(deaminating) (EC 1.4.1.23, 1.4.1.9), encoded by MESAU_RS10905 [Mesau_02216] or MESAU_RS24220 [Mesau_04967]. KEGG R01434.
- H2O + L-isoleucine zwitterion + NAD(+) ⇌ H(+) + NADH(2-) + NH4(+) + (S)-3-methyl-2-oxovalerate in the intracellular. L-Isoleucine:NAD+ oxidoreductase(deaminating) (EC 1.4.1.9), encoded by MESAU_RS10905 [Mesau_02216] or MESAU_RS24220 [Mesau_04967]. KEGG R02196.
- NH4(+) + 2-oxobutanoate ⇌ L-threonine zwitterion in the intracellular. L-threonine ammonia-lyase (2-oxobutanoate-forming) (EC 4.3.1.19), encoded by MESAU_RS04020 [Mesau_00816] or MESAU_RS07930 [Mesau_01613] or ilvA [Mesau_04341] or MESAU_RS24290 [Mesau_04981] or eutB [Mesau_05395]. KEGG R00996.
- H2O + citraconate(2-) ⇌ D-citramalate(2-) in the intracellular. (R)-2-Methylmalate hydro-lyase (EC 4.2.1.35), encoded by leuD [Mesau_01024] or leuC [Mesau_01080]. KEGG R03896.

Genes: MESAU_RS04020, MESAU_RS07930, ilvA, MESAU_RS24290, eutB, MESAU_RS10905, MESAU_RS24220, leuD, leuC, leuB, ilvC, leuA, cimA, MESAU_RS00645, ilvD, MESAU_RS26000, MESAU_RS01410, MESAU_RS07735, MESAU_RS16450, MESAU_RS17070, ilvN, MESAU_RS26155

Subsystem: Valine, leucine and isoleucine biosynthesis